One subsystem of C_reinhardtii_iCre1355_auto (ankueken/network_reduction_by_balanced_complexes), a genome-scale metabolic model of an organism or community that the file does not name: 118 reactions.
The model file names no subsystems; reactions are grouped by the subsystem or pathway that their identifiers have in BiGG, VMH, KEGG or MetaCyc, so a group may be only a fragment of its pathway.

- ADP C10H12N5O10P2 [mitochondrion] + 3 H+ [mitochondrial intermembrane space] + Phosphate [mitochondrion] → ATP C10H12N5O13P3 [mitochondrion] + 2 H+ [mitochondrion] + H2O [mitochondrion]. ATPSm, no gene assigned.
- Hydrogen peroxide [cytosol] → Hydrogen peroxide [chloroplast]. Hydrogen peroxide apicoplast transport via diffusion needed for activity of thioredoxins, no gene assigned.
- GTP C10H12N5O14P3 [cytosol] → GTP C10H12N5O14P3 [chloroplast]. GTPth_f, no gene assigned.
- H+ [cytosol] + D-Lactate [cytosol] → H+ [extracellular space] + D-Lactate [extracellular space]. D_LACti, no gene assigned.
- Formate [cytosol] + H+ [cytosol] → Formate [extracellular space] + H+ [extracellular space]. FORti, no gene assigned.
- ATP C10H12N5O13P3 [cytosol] + H2O [cytosol] → ADP C10H12N5O10P2 [cytosol] + H+ [extracellular space] + Phosphate [cytosol]. HATPase, no gene assigned.
- H2O [cytosol] → H2O [peroxisome]. H2Otx_f, no gene assigned.
- Ammonium [cytosol] → Ammonium [peroxisome]. NH4tx_f, no gene assigned.
- O2 [cytosol] → O2 [peroxisome]. O2tx_f, no gene assigned.
- Hydrogen peroxide [cytosol] → Hydrogen peroxide [peroxisome]. H2O2tx_f, no gene assigned.
- CoA [cytosol] → CoA [mitochondrion]. COAtm_f, no gene assigned.
- O2 [cytosol] → O2 [mitochondrion]. O2tmr_f, no gene assigned.
- H+ [cytosol] + Phosphate [cytosol] → H+ [mitochondrion] + Phosphate [mitochondrion]. PItm_f, no gene assigned.
- galtl [cytosol] + H+ [cytosol] → galtl [mitochondrion] + H+ [mitochondrion]. GALTLtm, no gene assigned.
- Hydrogen peroxide [chloroplast] → Hydrogen peroxide [cytosol]. Hydrogen peroxide apicoplast transport via diffusion needed for activity of thioredoxins, no gene assigned.
- GTP C10H12N5O14P3 [chloroplast] → GTP C10H12N5O14P3 [cytosol]. GTPth_b, no gene assigned.
- H2O [peroxisome] → H2O [cytosol]. H2Otx_b, no gene assigned.
- Ammonium [peroxisome] → Ammonium [cytosol]. NH4tx_b, no gene assigned.
- O2 [peroxisome] → O2 [cytosol]. O2tx_b, no gene assigned.
- Hydrogen peroxide [peroxisome] → Hydrogen peroxide [cytosol]. H2O2tx_b, no gene assigned.
- CoA [mitochondrion] → CoA [cytosol]. COAtm_b, no gene assigned.
- O2 [mitochondrion] → O2 [cytosol]. O2tmr_b, no gene assigned.
- H+ [mitochondrion] + Phosphate [mitochondrion] → H+ [cytosol] + Phosphate [cytosol]. PItm_b, no gene assigned.
- Beta-Carotene [thylakoid lumen] → lyc [chloroplast]. LCYB_b+GCAROtu_b+LCYG_b, no gene assigned.
- → 0.220794 Photon (608 to 666 nm, orange/red) [chloroplast] + 0.638343 Photon (659 to 684 nm, red) [thylakoid lumen] + 0.733622 Photon (662 to 691 nm, red) [thylakoid lumen]. EX_photonVis_e_b+PRISM_design_growth, no gene assigned.
- Beta-D-fructose [chloroplast] → D-Mannose [cytosol]. MAKI_b+MANth_b, no gene assigned.
- H2O [cytosol] + Phosphoenolpyruvate [cytosol] → H2O [mitochondrion] + Phosphoenolpyruvate [mitochondrion]. ENO_b+2PGtm_f+ENOm_f, no gene assigned.
- H2O [mitochondrion] + Phosphoenolpyruvate [mitochondrion] → 3-Phospho-D-glycerate [cytosol]. ENOm_b+2PGtm_b+PGM_b, no gene assigned.
- H2O [mitochondrion] + Phosphoenolpyruvate [mitochondrion] → 3-Phospho-D-glycerate [cytosol]. ENOm_b+PGMm_b+PGMm_f+2PGtm_b+PGM_b, no gene assigned.
- (R)-2,3-Dihydroxy-3-methylbutanoate [chloroplast] → (R)-2,3-Dihydroxy-3-methylbutanoate [mitochondrion]. 23DHMBth_b+23DHMBtm_f, no gene assigned.
- (R)-2,3-Dihydroxy-3-methylbutanoate [mitochondrion] → 3-Methyl-2-oxobutanoate [cytosol] + H2O [cytosol]. 23DHMBtm_b+DHAD_3mob, no gene assigned.
- (R)-2,3-Dihydroxy-3-methylbutanoate [chloroplast] → 3-Methyl-2-oxobutanoate [cytosol] + H2O [cytosol]. 23DHMBth_b+DHAD_3mob, no gene assigned.
- (R)-2,3-Dihydroxy-3-methylpentanoate [chloroplast] → (S)-3-Methyl-2-oxopentanoate [cytosol] + H2O [cytosol]. 23DHMPth_b+DHAD, no gene assigned.
- 2-Phosphoglycolate [chloroplast] → 2-Phosphoglycolate [peroxisome]. 2PGLYCth_f+2PGLYCtx_b, no gene assigned.
- H2O [cytosol] + Phosphoenolpyruvate [cytosol] → H2O [mitochondrion] + Phosphoenolpyruvate [mitochondrion]. ENO_b+2PGth_f+2PGth_b+2PGtm_f+ENOm_f, no gene assigned.
- Hydrogen [chloroplast] → Hydrogen [mitochondrion]. H2th_b+H2tm_f, no gene assigned.
- Palmitoyl-CoA (n-C16:0CoA) [compartment s] → Palmitoyl-CoA (n-C16:0CoA) [cytosol]. PMTCOAts_b+PMTCOAth_b, no gene assigned.
- 3-Methylglutaconyl-CoA [mitochondrion] + H2O [mitochondrion] → Hydroxymethylglutaryl CoA C27H39N7O20P3S [cytosol]. MGC_b+HMGCOAtm_b, no gene assigned.
- Hydroxymethylglutaryl CoA C27H39N7O20P3S [cytosol] → Acetoacetate [mitochondrion] + Acetyl-CoA [mitochondrion] + H+ [mitochondrion]. HMGCOAtm_f+HMGL, no gene assigned.
- hso3 [cytosol] → hso3 [chloroplast]. SO3t, no gene assigned.
- hso3 [chloroplast] → hso3 [cytosol]. SO3t, no gene assigned.
- hso3 [cytosol] → hso3 [mitochondrion]. SO3tm_f, no gene assigned.
- hso3 [mitochondrion] → hso3 [cytosol]. SO3tm_b, no gene assigned.
- Reduced glutathione [chloroplast] → Reduced glutathione [cytosol]. GTHRDth_f, no gene assigned.
- Reduced glutathione [cytosol] → Reduced glutathione [chloroplast]. GTHRDth_b, no gene assigned.
- 5'-Deoxyadenosine [cytosol] → 5'-Deoxyadenosine [mitochondrion]. DAD5tm_f, no gene assigned.
- 5'-Deoxyadenosine [mitochondrion] → 5'-Deoxyadenosine [cytosol]. DAD5tm_b, no gene assigned.
- 5'-Deoxyadenosine [cytosol] → 5'-Deoxyadenosine [chloroplast]. DAD5th_f, no gene assigned.
- 5'-Deoxyadenosine [chloroplast] → 5'-Deoxyadenosine [cytosol]. DAD5th_b, no gene assigned.
- H+ [cytosol] + L-Methionine [cytosol] → H+ [chloroplast] + L-Methionine [chloroplast]. METth_f, no gene assigned.
- H+ [chloroplast] + L-Methionine [chloroplast] → H+ [cytosol] + L-Methionine [cytosol]. METth_b, no gene assigned.
- S-Adenosyl-L-methionine [cytosol] → S-Adenosyl-L-methionine [chloroplast]. AMETth_f, no gene assigned.
- S-Adenosyl-L-methionine [chloroplast] → S-Adenosyl-L-methionine [cytosol]. AMETth_b, no gene assigned.
- Carbon monoxide [cytosol] → Carbon monoxide [chloroplast]. COth_f, no gene assigned.
- Carbon monoxide [chloroplast] → Carbon monoxide [cytosol]. COth_b, no gene assigned.
- H+ [extracellular space] + L-Histidine [extracellular space] → H+ [cytosol] + L-Histidine [cytosol]. HISt_f, no gene assigned.
- H+ [cytosol] + L-Histidine [cytosol] → H+ [extracellular space] + L-Histidine [extracellular space]. HISt_b, no gene assigned.
- H+ [extracellular space] + Sulfate [extracellular space] → H+ [cytosol] + Sulfate [cytosol]. SO4t_f, no gene assigned.
- H+ [cytosol] + Sulfate [cytosol] → H+ [extracellular space] + Sulfate [extracellular space]. SO4t_b, no gene assigned.
- L-Ascorbate [extracellular space] + Sodium [extracellular space] → L-Ascorbate [cytosol] + Sodium [cytosol]. ASCBNA1t_f, no gene assigned.
- L-Ascorbate [cytosol] → L-Ascorbate [mitochondrion]. ASCBtm_f, no gene assigned.
- L-Ascorbate [mitochondrion] → L-Ascorbate [cytosol]. ASCBtm_b, no gene assigned.
- L-Ascorbate [cytosol] + Sodium [cytosol] → L-Ascorbate [extracellular space] + Sodium [extracellular space]. ASCBNA1t_b, no gene assigned.
- Sodium [extracellular space] + Xanthine [extracellular space] → Sodium [cytosol] + Xanthine [cytosol]. XANNA1t_f, no gene assigned.
- Sodium [cytosol] + Xanthine [cytosol] → Sodium [extracellular space] + Xanthine [extracellular space]. XANNA1t_b, no gene assigned.
- Sodium [extracellular space] + Uracil [extracellular space] → Sodium [cytosol] + Uracil [cytosol]. URANA1t_f, no gene assigned.
- Sodium [cytosol] + Uracil [cytosol] → Sodium [extracellular space] + Uracil [extracellular space]. URANA1t_b, no gene assigned.
- Glyoxylate [cytosol] → Glyoxylate [peroxisome]. GLXtx_f, no gene assigned.
- Glyoxylate [peroxisome] → Glyoxylate [cytosol]. GLXtx_b, no gene assigned.
- Glycolate C2H3O3 [cytosol] → Glycolate C2H3O3 [peroxisome]. GLYCLTtx_f, no gene assigned.
- Glycolate C2H3O3 [peroxisome] → Glycolate C2H3O3 [cytosol]. GLYCLTtx_b, no gene assigned.
- Beta-Alanine [cytosol] → Beta-Alanine [mitochondrion]. ALABtm_f, no gene assigned.
- Beta-Alanine [mitochondrion] → Beta-Alanine [cytosol]. ALABtm_b, no gene assigned.
- L-Aspartate [cytosol] + H+ [cytosol] → L-Aspartate [mitochondrion] + H+ [mitochondrion]. ASPtm_f, no gene assigned.
- L-Aspartate [mitochondrion] + H+ [mitochondrion] → L-Aspartate [cytosol] + H+ [cytosol]. ASPtm_b, no gene assigned.
- Citrate [cytosol] + Isocitrate [mitochondrion] → Citrate [mitochondrion] + Isocitrate [cytosol]. CITICITtm_f, no gene assigned.
- Citrate [mitochondrion] + L-Malate [cytosol] → Citrate [cytosol] + L-Malate [mitochondrion]. MALCITtm_f, no gene assigned.
- Citrate [cytosol] + L-Malate [mitochondrion] → Citrate [mitochondrion] + L-Malate [cytosol]. MALCITtm_b, no gene assigned.
- Citrate [mitochondrion] + Isocitrate [cytosol] → Citrate [cytosol] + Isocitrate [mitochondrion]. CITICITtm_b, no gene assigned.
- 2-Oxoglutarate [mitochondrion] + L-Malate [cytosol] → 2-Oxoglutarate [cytosol] + L-Malate [mitochondrion]. MALAKGtm_f, no gene assigned.
- 2-Oxoglutarate [cytosol] + L-Malate [mitochondrion] → 2-Oxoglutarate [mitochondrion] + L-Malate [cytosol]. MALAKGtm_b, no gene assigned.
- L-Citrulline [cytosol] → L-Citrulline [mitochondrion]. CITRLtm_f, no gene assigned.
- L-Citrulline [mitochondrion] → L-Citrulline [cytosol]. CITRLtm_b, no gene assigned.
- DADP C10H12N5O9P2 [cytosol] + DATP C10H12N5O12P3 [mitochondrion] → DADP C10H12N5O9P2 [mitochondrion] + DATP C10H12N5O12P3 [cytosol]. DATPtm_f, no gene assigned.
- DADP C10H12N5O9P2 [mitochondrion] + DATP C10H12N5O12P3 [cytosol] → DADP C10H12N5O9P2 [cytosol] + DATP C10H12N5O12P3 [mitochondrion]. DATPtm_b, no gene assigned.
- DCDP C9H12N3O10P2 [cytosol] + DCTP C9H12N3O13P3 [mitochondrion] → DCDP C9H12N3O10P2 [mitochondrion] + DCTP C9H12N3O13P3 [cytosol]. DCTPtm_f, no gene assigned.
- DCDP C9H12N3O10P2 [mitochondrion] + DCTP C9H12N3O13P3 [cytosol] → DCDP C9H12N3O10P2 [cytosol] + DCTP C9H12N3O13P3 [mitochondrion]. DCTPtm_b, no gene assigned.
- DTDP C10H13N2O11P2 [cytosol] + DTTP C10H13N2O14P3 [mitochondrion] → DTDP C10H13N2O11P2 [mitochondrion] + DTTP C10H13N2O14P3 [cytosol]. DTTPtm_f, no gene assigned.
- DTDP C10H13N2O11P2 [mitochondrion] + DTTP C10H13N2O14P3 [cytosol] → DTDP C10H13N2O11P2 [cytosol] + DTTP C10H13N2O14P3 [mitochondrion]. DTTPtm_b, no gene assigned.
- L-Glutamate [cytosol] + H+ [cytosol] → L-Glutamate [mitochondrion] + H+ [mitochondrion]. GLUtm_f, no gene assigned.
- L-Glutamate [mitochondrion] + H+ [mitochondrion] → L-Glutamate [cytosol] + H+ [cytosol]. GLUtm_b, no gene assigned.
- H+ [cytosol] + L-Serine [cytosol] → H+ [mitochondrion] + L-Serine [mitochondrion]. SERtm_f, no gene assigned.
- H+ [mitochondrion] + L-Serine [mitochondrion] → H+ [cytosol] + L-Serine [cytosol]. SERtm_b, no gene assigned.
- Fumarate [mitochondrion] + Succinate [cytosol] → Fumarate [cytosol] + Succinate [mitochondrion]. SUCFUMtmr_f, no gene assigned.
- Fumarate [cytosol] + Succinate [mitochondrion] → Fumarate [mitochondrion] + Succinate [cytosol]. SUCFUMtmr_b, no gene assigned.
- H+ [cytosol] + L-Threonine [cytosol] → H+ [mitochondrion] + L-Threonine [mitochondrion]. THRtm_f, no gene assigned.
- H+ [mitochondrion] + L-Threonine [mitochondrion] → H+ [cytosol] + L-Threonine [cytosol]. THRtm_b, no gene assigned.
- H+ [cytosol] + L-Tyrosine [cytosol] → H+ [mitochondrion] + L-Tyrosine [mitochondrion]. TYRtm_f, no gene assigned.
- H+ [mitochondrion] + L-Tyrosine [mitochondrion] → H+ [cytosol] + L-Tyrosine [cytosol]. TYRtm_b, no gene assigned.
- H+ [cytosol] + L-Valine [cytosol] → H+ [mitochondrion] + L-Valine [mitochondrion]. VALtm_f, no gene assigned.
- H+ [mitochondrion] + L-Valine [mitochondrion] → H+ [cytosol] + L-Valine [cytosol]. VALtm_b, no gene assigned.
- Biotin [cytosol] → Biotin [mitochondrion]. BTNtm_f, no gene assigned.
- Biotin [mitochondrion] → Biotin [cytosol]. BTNtm_b, no gene assigned.
- Nicotinate D-ribonucleotide [mitochondrion] → Nicotinate D-ribonucleotide [cytosol]. NICRNTtm_f, no gene assigned.
- Nicotinate D-ribonucleotide [cytosol] → Nicotinate D-ribonucleotide [mitochondrion]. NICRNTtm_b, no gene assigned.
- (-)-Ureidoglycolate [cytosol] → (-)-Ureidoglycolate [mitochondrion]. URDGLYCAtm_f, no gene assigned.
- (-)-Ureidoglycolate [mitochondrion] → (-)-Ureidoglycolate [cytosol]. URDGLYCAtm_b, no gene assigned.
- Thiosulfate [cytosol] → Thiosulfate [mitochondrion]. TSULtm2_f, no gene assigned.
- Thiosulfate [mitochondrion] → Thiosulfate [cytosol]. TSULtm2_b, no gene assigned.
- Thiosulfate [cytosol] → hso3 [extracellular space] + Sulfur [extracellular space]. TSULt_b+TSULe_b, no gene assigned.
- cmtep [cytosol] → cmtep [mitochondrion]. CMTEPtm_f, no gene assigned.
- cmtep [mitochondrion] → cmtep [cytosol]. CMTEPtm_b, no gene assigned.
- Nicotinamide [cytosol] → Nicotinamide [mitochondrion]. NCAMtm_f, no gene assigned.
- Nicotinamide [mitochondrion] → Nicotinamide [cytosol]. NCAMtm_b, no gene assigned.
- Sulfur [cytosol] → Sulfur [mitochondrion]. Stm_f, no gene assigned.
- Sulfur [mitochondrion] → Sulfur [cytosol]. Stm_b, no gene assigned.
- L-Cysteine [cytosol] → L-Cysteine [mitochondrion]. CYStm_f, no gene assigned.
- L-Cysteine [mitochondrion] → L-Cysteine [cytosol]. CYStm_b, no gene assigned.

Subsystem: Transport